model_aferrooxidans_v4_clone (jcapels/boimmg): Histidine metabolism
Organism: an organism or community that the file does not name
11 reactions and 11 genes.

1. Phosphoribosyl-AMP + H2O <=> 5-(5-Phospho-D-ribosylaminoformimino)-1-(5-phosphoribosyl)-imidazole-4-carboxamide (R04037__cytop), EC 3.5.4.19
   H2O + Phosphoribosyl-AMP ⇌ 5-(5-Phospho-D-ribosylaminoformimino)-1-(5-phosphoribosyl)-imidazole-4-carboxamide  (inside)
   Genes: hisI
   KEGG R04037

2. 4-Imidazolone-5-propanoate + H2O => N-Formimino-L-glutamate (R02288__cytop), EC 3.5.2.7
   H2O + 4-Imidazolone-5-propanoate → N-Formimino-L-glutamate  (inside)
   Genes: AFER_RS07315
   KEGG R02288

3. 5-Formiminotetrahydrofolate + L-Glutamate <=> Tetrahydrofolate + N-Formimino-L-glutamate (R02287__cytop), EC 2.1.2.5
   L-Glutamate + 5-Formiminotetrahydrofolate ⇌ N-Formimino-L-glutamate + Tetrahydrofolate  (inside)
   Genes: AFER_RS01700
   KEGG R02287

4. 4-Imidazolone-5-propanoate <=> Urocanate + H2O (R02914__cytop), EC 4.2.1.49
   4-Imidazolone-5-propanoate ⇌ H2O + Urocanate  (inside)
   Genes: hutU
   KEGG R02914

5. L-Histidinol phosphate + H2O => L-Histidinol + Orthophosphate (R03013__cytop), EC 3.1.3.15
   H2O + L-Histidinol phosphate → L-Histidinol + Orthophosphate  (inside)
   Genes: AFER_RS01810
   KEGG R03013

6. L-Histidinol + NAD+ <=> L-Histidinal + NADH + H+ (R03012__cytop), EC 1.1.1.23
   L-Histidinol + NAD+ ⇌ H+ + NADH + L-Histidinal  (inside)
   Genes: hisD
   KEGG R03012

7. L-Histidinal + H2O + NAD+ => L-Histidine + NADH + H+ (R01163__cytop), EC 1.1.1.23
   H2O + NAD+ + L-Histidinal → H+ + L-Histidine + NADH  (inside)
   Genes: hisD
   KEGG R01163

8. L-Histidinol phosphate + 2-Oxoglutarate <=> 3-(Imidazol-4-yl)-2-oxopropyl phosphate + L-Glutamate (R03243__cytop), EC 2.6.1.9
   L-Histidinol phosphate + 2-Oxoglutarate ⇌ L-Glutamate + 3-(Imidazol-4-yl)-2-oxopropyl phosphate  (inside)
   Genes: hisC
   KEGG R03243

9. N-(5'-Phospho-D-1'-ribulosylformimino)-5-amino-1-(5''-phospho-D-ribosyl)-4-imidazolecarboxamide + L-Glutamine => D-erythro-1-(Imidazol-4-yl)glycerol 3-phosphate + 1-(5'-Phosphoribosyl)-5-amino-4-imidazolecarboxamide + L-Glutamate (R04558__cytop), EC 4.3.2.10
   1-(5\'-Phosphoribosyl)-5-amino-4-imidazolecarboxamide + L-Glutamate + D-erythro-1-(Imidazol-4-yl)glycerol 3-phosphate → N-(5\'-Phospho-D-1\'-ribulosylformimino)-5-amino-1-(5\'\'-phospho-D-ribosyl)-4-imidazolecarboxamide + L-Glutamine  (inside)
   Genes: hisF or AFER_RS05675
   KEGG R04558

10. Imidazole-4-acetaldehyde + NAD+ + H2O => Imidazole-4-acetate + NADH + H+ (R04065__cytop), EC 1.2.1.3
   H2O + NAD+ + Imidazole-4-acetaldehyde → H+ + NADH + Imidazole-4-acetate  (inside)
   Genes: AFER_RS01370
   KEGG R04065

11. D-erythro-1-(Imidazol-4-yl)glycerol 3-phosphate => 3-(Imidazol-4-yl)-2-oxopropyl phosphate + H2O (R03457__cytop), EC 4.2.1.19
   D-erythro-1-(Imidazol-4-yl)glycerol 3-phosphate → H2O + 3-(Imidazol-4-yl)-2-oxopropyl phosphate  (inside)
   Genes: AFER_RS05680
   KEGG R03457

Genes: hisI, hisD, AFER_RS01700, AFER_RS07315, hutU, AFER_RS01810, hisC, AFER_RS01370, hisF, AFER_RS05675, AFER_RS05680